Alanine, aspartate and glutamate metabolism in Pseudomonas aeruginosa PAO1
Subsystem of modelPOA (euba/BacArena), a genome-scale metabolic model of Pseudomonas aeruginosa PAO1. It holds 23 reactions and 43 genes.

- PQS <=> PQS[e]. PQS release, no gene assigned.
- L-Histidinol phosphate + 2-Oxoglutarate <=> 3-(Imidazol-4-yl)-2-oxopropyl phosphate + L-Glutamate. 5-Amino-2-oxopentanoate:2-oxoglutarate aminotransferase, encoded by hisC1.
- O-Phospho-L-serine + 2-Oxoglutarate <=> L-Glutamate + 3-Phosphonooxypyruvate. 3-Phosphoserine:2-oxoglutarate aminotransferase, encoded by serC.
- 3-Phospho-D-glycerate + NAD+ <=> H+ + NADH + 3-Phosphonooxypyruvate. 3-Phospho-D-glycerate:NAD+ 2-oxidoreductase, encoded by serA.
- (S)-Hydroxyhexanoyl-CoA <=> H2O + trans-Hex-2-enoyl-CoA. (S)-Hydroxyhexanoyl-CoA hydro-lyase, encoded by faoA or liuC or PA0744 or PA1748 or PA1821.
- H2O + Guanosine 3'-diphosphate 5'-triphosphate <=> Guanosine 3',5'-bis(diphosphate) + Orthophosphate + H+. Guanosine 3'-diphosphate 5'-triphosphate 5'-phosphohydrolase, encoded by ppx.
- FAD + Propanoyl-CoA + 4 H+ <=> FADH2 + Propenoyl-CoA. Propanoyl-CoA:(acceptor) 2,3-oxidoreductase, encoded by PA2550.
- 3-Hydroxypropionyl-CoA <=> H2O + Propenoyl-CoA. 3-Hydroxypropionyl-CoA hydro-lyase, encoded by faoA or liuC or PA0744 or PA1748 or PA1821.
- Pyrophosphate + 1-(5'-Phosphoribosyl)-5-amino-4-imidazolecarboxamide <=> 5-Amino-4-imidazolecarboxyamide + 5-Phospho-alpha-D-ribose 1-diphosphate. 1-(5'-Phosphoribosyl)-5-amino-4-imidazolecarboxamide:pyrophosphatephosphoribosyltransferase, encoded by apt.
- 3-Hydroxyisovaleryl-CoA <=> H2O + 3-Methylcrotonyl-CoA. 3-Hydroxyisopentyl-CoA hydro-lyase, encoded by faoA or liuC or PA0744 or PA1748 or PA1821.
- 1-Deoxy-D-xylulose 5-phosphate + NADPH + H+ => NADP+ + 2-C-Methyl-D-erythritol 4-phosphate. 1-Deoxy-D-xylulose-5-phosphate isomeroreductase (R), encoded by dxr.
- H2O + Adenosine 3',5'-bisphosphate => AMP + Orthophosphate. Adenosine 3',5'-bisphosphate 3'(2')-phosphohydrolase, encoded by cysQ.
- ManNac3NacA-(beta1,3)-Fuc2NAc-PP-Undecaprenyl + UDP-2-acetamido-3-acetamidino-2,3-dideoxy-D-mannuronic acid => Pseudomonas aeruginosa LPS - O5 antigen + UDP + H+. Pseudomonas aeruginosa O5 antigen synthesi, encoded by wbpJ.
- 3-Methyl-2-oxobutanoate + CoA + NAD+ => 2-Methylpropanoyl-CoA + NADH + CO2. 3-Methyl-2-oxobutanoate:NAD+ oxidoreductase(CoA-mehtylpropanoylating), encoded by bkdA1 and bkdA2 and bkdB and lpdV.
- 5,10-Methenyltetrahydrofolate + 5'-Phosphoribosylglycinamide + H2O => 5'-Phosphoribosyl-N-formylglycinamide + H+ + Tetrahydrofolate. 5'-Phosphoribosylglycinamide + 5,10-Methenyltetrahydrofolate +H2O >=< 5'-Phosphoribosyl-N-formylglycinamide + Tetrahydrofolate, encoded by purN.
- NADP+ + 6-Hydroxyhexanoate => H+ + NADPH + Adipate semialdehyde. 6-Hydroxyhexanoate:NADP+ oxidoreductase, encoded by PA2275.
- H+ + 3-oxodecanoyl-ACP + NADPH => NADP+ + (S)-3-Hydroxydecanoyl-[acyl-carrier protein]. (3S)-3-Hydroxydecanoyl-[acyl-carrier-protein]:NADP+ oxidoreductase, encoded by rhlG.
- Malonyl-[acyl-carrier protein] + H+ + cis-3-Decenoyl-[acyl-carrier protein] => acyl carrier protein + cis-3-oxo-dodec-5-enoyl-ACP + CO2. cis-3-Decenoyl-[acyl-carrier protein]:malonyl-[acyl-carrier-protein] C-acyltransferase, encoded by fabB.
- 6-Carboxyhexanoyl-CoA + H+ + L-Alanine => CoA + 8-Amino-7-oxononanoate + CO2. 6-Carboxyhexanoyl-CoA:L-alanine C-carboxyhexanoyltransferase(decarboxylating), encoded by bioF.
- ATP + H2O + Phosphonate[e] => Orthophosphate + H+ + ADP + Phosphonate. phosphonate transport via ABC system, encoded by (PA3313 or PA3383) and (PA3315 or PA3316 or phnE) and (PA3314 or phnC or PA3375 or PA3376).
- NAD+ + 5-Hydroxyindoleacetaldehyde + H2O => 5-Hydroxyindoleacetate + H+ + NADH. 5-Hydroxyindoleacetaldehyde:NAD+ oxidoreductase, encoded by PA5312 or PA0219 or exaC or PA4022 or PA4073 or PA4189 or PA4899 or PA1027.
- NADH + H+ + Oxygen + phenazine-1-carboxylic acid => NAD+ + 1-hydroxyphenazine + CO2 + H2O. 1-hydroxyphenazine synthase, encoded by phzS.
- H+ + Oxygen + Phenylpyruvate => 2-Hydroxyphenylacetate + CO2. Phenylpyruvate:oxygen oxidoreductase (hydroxylating,decarboxylating), encoded by hpd or PA0242.

Genes: hisC1, faoA, liuC, PA0744, PA1748, PA1821, ppx, PA2550, apt, serA, serC, dxr, cysQ, wbpJ, bkdA1, bkdA2, bkdB, lpdV, purN, PA2275, rhlG, fabB, bioF, PA3313, PA3383, PA3315, PA3316, phnE, PA3314, phnC, PA3375, PA3376, PA5312, PA0219, exaC, PA4022, PA4073, PA4189, PA4899, PA1027, phzS, hpd, PA0242